iMS837_ALA_glucose (SBGlab/GEM-Synechococcus-elongatus-PCC-7942-iMS837): Exchange and demand reactions
Organism: Synechococcus elongatus PCC 7942 = FACHB-805
39 reactions.

Boundary reactions, extracellular space, both ways: H2O; Oxygen; CO2; Cobalt ion; Sulfate; ammonium ion; HCO3-; Magnesium; Potassium; Nitrate; Fe3+; Sodium; H+; Orthophosphate; photon (400nm-420nm); photon (420nm-440nm); photon (440nm-460nm); photon (460nm-480nm); photon (480nm-500nm); photon (500nm-520nm); photon (520nm-540nm); photon (540nm-560nm); photon (560nm-580nm); photon (580nm-600nm); photon (600nm-620nm); photon (620nm-640nm); photon (640nm-660nm); photon (660nm-680nm); photon (680nm-700nm); D-glucose.

Boundary reactions, extracellular space, leaves the system: Methanol; α-lineloyl (n-C18:3); Oleoyl; acetate.

Boundary reactions, cytosol, leaves the system: Fumarate; 2-Oxoglutarate; L-Leucine; α-lineloyl (n-C18:3); Oleoyl.